m9-EX_T4hcinnm_e:2.02-EX_fer_e:1.4505Context_Model (extrevaro/e-merlin): Methionine Metabolism
Organism: Pseudomonas putida KT2440
13 reactions and 14 genes.
The model file names no subsystems; reactions are grouped by the subsystem or pathway that their identifiers have in BiGG, VMH, KEGG or MetaCyc, so a group may be only a fragment of its pathway.

1. Homoserine O trans acetylase, EC 2.3.1.31
   Acetyl-CoA + L-Homoserine <-> O Acetyl L homoserine C6H11NO4 + CoA  (cytosol)
   Genes: PP_5097 and PP_5098

2. O acetylhomoserine  thiol  lyase, EC 2.5.1.49
   O Acetyl L homoserine C6H11NO4 + Hydrogen sulfide -> Acetate + H+ + L-Homocysteine  (cytosol)
   Genes: PP_2001 or PP_2528

3. Cystathionine beta synthase, EC 4.2.1.22
   L-Homocysteine + L-Serine -> L-Cystathionine + H2O  (cytosol)
   Genes: PP_0658

4. Cystathionine g lyase, EC 4.4.1.1
   L-Cystathionine + H2O -> 2-Oxobutanoate + L-Cysteine + Ammonium  (cytosol)
   Genes: PP_0659 or PP_4594

5. O-succinylhomoserine lyase (L-cysteine), EC 2.5.1.48
   L-Cysteine + O-Succinyl-L-homoserine -> L-Cystathionine + H+ + Succinate  (cytosol)
   Genes: PP_0659 or PP_4594

6. Homocysteine S-methyltransferase, EC 2.1.1, 2.1.1.10
   S-Adenosyl-L-methionine + L-Homocysteine -> S-Adenosyl-L-homocysteine + H+ + L-Methionine  (cytosol)
   Genes: PP_0658

7. Adenosylhomocysteinase, EC 3.3.1.1
   S-Adenosyl-L-homocysteine + H2O <-> Adenosine + L-Homocysteine  (cytosol)
   Genes: PP_4976

8. Homocysteine Methyltransferase, EC 2.1.1.10
   L-Homocysteine + S-Methyl-L-methionine -> H+ + 2 L-Methionine  (cytosol)
   Genes: PP_0658

9. Methionine adenosyltransferase, EC 2.5.1.6
   ATP C10H12N5O13P3 + H2O + L-Methionine -> S-Adenosyl-L-methionine + Phosphate + Diphosphate  (cytosol)
   Genes: PP_4967

10. Cytosine 5 methyltransferase, EC 2.1.1.37
   S-Adenosyl-L-methionine + Cytosine <-> 5-Methylcytosine + S-Adenosyl-L-homocysteine + H+  (cytosol)
   Genes: PP_3989

11. Methionine g lyase, EC 4.4.1.11
   H2O + L-Methionine -> 2-Oxobutanoate + Methanethiol CH4S + Ammonium  (cytosol)
   Genes: PP_1308

12. L-amino acid N-acyltransferase
   Acetyl-CoA + L-Methionine <-> N-Acetylmethionine + CoA + H+  (cytosol)
   Genes: PP_4846

13. Methionine synthase, EC 2.1.1.13
   5-Methyltetrahydrofolate + L-Homocysteine -> H+ + L-Methionine + 5,6,7,8-Tetrahydrofolate  (cytosol)
   Genes: PP_2375 or PP_2698

Genes: PP_0659, PP_4594, PP_0658, PP_5097, PP_5098, PP_4967, PP_1308, PP_2375, PP_2698, PP_4846, PP_4976, PP_2001, PP_2528, PP_3989